Cardiolipin Biosynthesis CL(20:3(11Z,14Z,17Z)/18:0/20:4(5Z,8Z,11Z,14Z)/20:5(5Z,8Z,11Z,14Z,17Z)) (SMP0238477)

Organism: Homo sapiens
Category: Metabolite Pathway / Metabolic

Description:
Cardiolipin (CL) is an important component of the inner mitochondrial membrane where it constitutes about 20% of the total lipid composition. It is essential for the optimal function of numerous enzymes that are involved in mitochondrial energy metabolism (Wikipedia). Cardiolipin biosynthesis occurs mainly in the mitochondria, but there also exists an alternative synthesis route for CDP-diacylglycerol that takes place in the endoplasmic reticulum. This second route may supplement this pathway. All membrane-localized enzymes are coloured dark green in the image. First, dihydroxyacetone phosphate (or glycerone phosphate) from glycolysis is used by the cytosolic enzyme glycerol-3-phosphate dehydrogenase [NAD(+)] to synthesize sn-glycerol 3-phosphate. Second, the mitochondrial outer membrane enzyme glycerol-3-phosphate acyltransferase esterifies an acyl-group to the sn-1 position of sn-glycerol 3-phosphate to form 1-acyl-sn-glycerol 3-phosphate (lysophosphatidic acid or LPA). Third, the enzyme 1-acyl-sn-glycerol-3-phosphate acyltransferase converts LPA into phosphatidic acid (PA or 1,2-diacyl-sn-glycerol 3-phosphate) by esterifying an acyl-group to the sn-2 position of the glycerol backbone. PA is then transferred to the inner mitochondrial membrane to continue cardiolipin synthesis. Fourth, magnesium-dependent phosphatidate cytidylyltransferase catalyzes the conversion of PA into CDP-diacylglycerol. Fifth, CDP-diacylglycerol--glycerol-3-phosphate 3-phosphatidyltransferase synthesizes phosphatidylglycerophosphate (PGP). Sixth, phosphatidylglycerophosphatase and protein-tyrosine phosphatase dephosphorylates PGP to form phosphatidylglycerol (PG). Last, cardiolipin synthase catalyzes the synthesis of cardiolipin by transferring a phosphatidyl group from a second CDP-diacylglycerol to PG. It requires a divalent metal cation cofactor.

Proteins:
Glycerol-3-phosphate dehydrogenase [NAD(+)], cytoplasmic (GPD1, P21695); 1-Acyl-sn-glycerol-3-phosphate acyltransferase epsilon (AGPAT5, Q9NUQ2); Phosphatidate cytidylyltransferase 2 (CDS2, O95674); CDP-diacylglycerol--glycerol-3-phosphate 3-phosphatidyltransferase, mitochondrial (PGS1, Q32NB8); Phosphatidylglycerophosphatase and protein-tyrosine phosphatase 1 (PTPMT1, Q8WUK0); Cardiolipin synthase (CRLS1, Q9UJA2); Glycerol-3-phosphate acyltransferase

Genes in the diagram:
GPAM

Metabolites:
CDP-DG(20:4(5Z,8Z,11Z,14Z)/20:5(5Z,8Z,11Z,14Z,17Z)); Coenzyme A; Cytidine monophosphate; Cytidine triphosphate; Dihydroxyacetone phosphate; Eicosatrienoyl-CoA; Glycerol 3-phosphate; Hydrogen Ion; NAD; NADH; PG(16:0/16:0); Phosphate; Pyrophosphate; Stearoyl-CoA; Water

Reactions among these elements:
1. Dihydroxyacetone phosphate + NADH => Glycerol 3-phosphate + NAD; enzyme: Glycerol-3-phosphate dehydrogenase [NAD(+)], cytoplasmic (GPD1)

References:
PMID 16678169, PMID 21173190, PMID 22409430, PMID 18238778, PMID 16460752, PMID 24549054, PMID 7772607, PMID 14702039, PMID 17974005